One subsystem of P1_H7 (Mvgnu/glyclact), a genome-scale metabolic model of an organism or community that the file does not name: 12 reactions and 14 genes.
The model file names no subsystems; reactions are grouped by the subsystem or pathway that their identifiers have in BiGG, VMH, KEGG or MetaCyc, so a group may be only a fragment of its pathway.

1. Alcohol dehydrogenase (butanol) NADP depnedent, EC 1.1.1.-, 1.1.1.1, 1.1.1.188, 1.1.1.2, 1.1.1.21
   Butanol + NADP+ -> Butanal + H+ + NADPH  (cytosol)
   KEGG R03545; MetaNetX MNXR95729

2. Butanol synthase, EC 1.1.1.-
   Butanal + H+ + NADH <-> 1-Butanol + NAD+  (cytosol)
   Genes: HAJMIJPP_01406 or HAJMIJPP_01462 or HAJMIJPP_01858 or HAJMIJPP_01957 or HAJMIJPP_03530
   Rhea 33199, 33200; KEGG R03544; MetaNetX MNXR95728

3. Butanol synthase (NADPH), EC 1.1.1.-, 1.1.1.1, 1.1.1.188, 1.1.1.2, 1.1.1.21
   Butanal + H+ + NADPH -> 1-Butanol + NADP+  (cytosol)
   KEGG R03545; MetaNetX MNXR95729

4. 3-HYDROXYBUTYRATE-DEHYDROGENASE-RXN, EC 1.1.1.30
   (R)-3-Hydroxybutanoate + NAD+ <-> Acetoacetate + H+ + NADH  (cytosol)
   Genes: HAJMIJPP_02468 or HAJMIJPP_03519
   Rhea 20521, 20522; KEGG R01361; MetaNetX MNXR96232

5. R R  butanediol dehydrogenase, EC 1.1.1.4
   R R 2 3 Butanediol + NAD+ <-> R Acetoin + H+ + NADH  (cytosol)
   Genes: HAJMIJPP_03583
   MetaNetX MNXR96327

6. Acetoin dehydrogenase, EC 1.1.1.303
   R Acetoin + NAD+ -> Diacetyl + H+ + NADH  (cytosol)
   Genes: HAJMIJPP_01313 or HAJMIJPP_01369 or HAJMIJPP_01582
   Rhea 22900, 22901; KEGG R02855; MetaNetX MNXR95419

7. ACTD_1
   Diacetyl + NADH + H+ -> R Acetoin + NAD+  (cytosol)
   Genes: HAJMIJPP_00177

8. Acetoin dehydrogenase
   R Acetoin + NADP+ -> Diacetyl + H+ + NADPH  (cytosol)
   Genes: HAJMIJPP_01313 or HAJMIJPP_01369
   KEGG R02856; MetaNetX MNXR95421

9. SAOR
   Diacetyl + NADH + H+ -> S-acetoin + NAD+  (cytosol)
   Genes: HAJMIJPP_00177

10. ARSR
   R Acetoin <-> S-acetoin  (cytosol)

11. HCO3 equilibration reaction, EC 4.2.1.1
   CO2 + H2O <-> H+ + Bicarbonate  (cytosol)
   Genes: HAJMIJPP_02406 or HAJMIJPP_02885 (can also be spontaneous)
   Rhea 10748, 10749; KEGG R00132, R10092; MetaNetX MNXR100482

12. VACOAI_2
   4 H+ + Vinylacetyl-CoA <-> Crotonyl-CoA  (cytosol)

Subsystem: Butanoate metabolism